Fructose and mannose metabolism in Saccharomyces cerevisiae S288C
Subsystem of Model Exported from COBRA Toolbox (hongzhonglu/yeast_GEM_multi_omics_analysis), a genome-scale metabolic model of Saccharomyces cerevisiae S288C. It holds 7 reactions and 7 genes.

reaction | equation | compartment | EC | gene rule | PMID
r_0722: mannose-1-phosphate guanylyltransferase | D-mannose 1-phosphate + GTP + H+ -> diphosphate + GDP-alpha-D-mannose | cytoplasm | - | PSA1 | -
r_0902: phosphomannomutase | D-mannose 1-phosphate <-> D-mannose 6-phosphate | cytoplasm | - | SEC53 | -
r_0723: mannose-6-phosphate isomerase | D-mannose 6-phosphate <-> D-fructose 6-phosphate | cytoplasm | - | PMI40 | -
r_0090: 6-phosphofructo-2-kinase | ATP + D-fructose 6-phosphate -> ADP + beta-D-fructose 2,6-bisphosphate + H+ | cytoplasm | - | PFK26 or PFK27 | -
r_0448: fructose-2,6-bisphosphate 2-phosphatase | beta-D-fructose 2,6-bisphosphate + H2O -> D-fructose 6-phosphate + phosphate | cytoplasm | - | YLR345W or FBP26 | -
r_1797: fructose-1-phosphate kinase | ATP + D-fructose 1-phosphate -> ADP + D-fructose 1,6-bisphosphate + H+ | cytoplasm | - | - | -
r_4282: ATP:D-fructose-6-phosphate 2-phosphotransferase | ATP + beta-D-Fructose 6-phosphate -> ADP + beta-D-fructose 2,6-bisphosphate + H+ | cytoplasm | - | YLR345W | -

Genes: PFK26, PFK27, YLR345W, FBP26, PSA1, PMI40, SEC53